2702.506 (emmamglass/bacterialvaginosis_interactions), a genome-scale metabolic model of Gardnerella vaginalis: subsystems with one or two reactions
The model file names no subsystems; reactions are grouped by the subsystem or pathway that their identifiers have in BiGG, VMH, KEGG or MetaCyc, so a group may be only a fragment of its pathway.
The model names genes by KEGG entries, such as mste:MSTE_00260. These are probably homologs, not this organism's own genes.

- L-Glutamine + Chorismate <=> 2-amino-2-deoxyisochorismic acid + L-Glutamate in the cytosol. (2S)-2-Amino-4-Deoxychorismate:L-Glutamate Aminotransferase (EC 2.6.1.86), encoded by mste:MSTE_00260.
Subsystem: phenazine-1-carboxylate biosynthesis

- Acrylamide + H2O => NH3 + Acrylate in the cytosol. Acrylamidase (EC 3.5.1.4), encoded by lagg:B0E33_10030.
Subsystem: Styrene degradation

- Indole-3-acetamide + H2O => Indoleacetate + NH3 in the cytosol. Indole Acetamide Hydrolase (EC 3.5.1.4), encoded by lagg:B0E33_10030.
- Serotonin + Acetyl-CoA => N-Acetylserotonin + CoA + H+ in the cytosol. Acetyl-CoA:aralkylamine N-acetyltransferase (EC 2.3.1.87), encoded by sff:FOB90_08355.
Subsystem: Tryptophan metabolism

- Molybdopterin + ATP <=> 5'-O-{[({[(5aR,8R,9aR)-2-amino-4-oxo-6-sulfanyl-7-sulfido-3,5,5a,8,9a,10-hexahydro-4H-pyrano[3,2-g]pteridin-8-yl]methoxy}phosphinato)oxy]phosphinato}adenosine + PPi in the cytosol. ATP:molybdopterin adenylyltransferase (EC 2.7.7.75), encoded by bbay:A4V04_07180.
- Molybdate + 5'-O-{[({[(5aR,8R,9aR)-2-amino-4-oxo-6-sulfanyl-7-sulfido-3,5,5a,8,9a,10-hexahydro-4H-pyrano[3,2-g]pteridin-8-yl]methoxy}phosphinato)oxy]phosphinato}adenosine + H+ <=> Mo-molybdopterin + H2O + AMP in the cytosol. Adenylyl-Molybdopterin:Molybdate Molybdate Transferase (Amp-Forming) (EC 2.10.1.1), encoded by lxl:KDY119_02433 or aai:AARI_04680 or iva:Isova_2221.
Subsystem: molybdenum cofactor biosynthesis

- O-Acetyl-L-serine + Selenide <=> Selenocysteine + Acetate in the cytosol. O3-Acetyl-L-serine acetate-lyase (adding hydrogen sulfide) (EC 2.5.1.47), encoded by gvh:HMPREF9231_0553 or pfla:Pflav_073950.
Subsystem: superpathway of seleno-compound metabolism

- Aminofructose 6-phosphate + ribose-5-phosphate <=> Iminoerythrose 4-phosphate + Sedoheptulose7-phosphate in the cytosol. 1-deoxy-1-imino-D-erythrose 4-phosphate synthase (EC 2.2.1.1), encoded by apv:Apar_0129 or gvh:HMPREF9231_0780.
Subsystem: Biosynthesis of ansamycins

- Chloroacetic acid + H2O <=> H+ + Cl- + Glycolate in the cytosol. Chloroacetic acid halidohydrolase (EC 3.8.1.2, 3.8.1.3), encoded by gvg:HMPREF0421_20683.
Subsystem: Chlorocyclohexane and chlorobenzene degradation

- L-Alanine <=> D-Alanine in the cytosol. ALAR (EC 5.1.1.1), encoded by rrs:RoseRS_2559 or ain:Acin_1813 or coa:DR71_1499 or gvg:HMPREF0421_20911.
- ATP + 2 D-Alanine => ADP + Phosphate + H+ + Ala-Ala in the cytosol. ALAALAr (EC 6.3.2.4), encoded by gvh:HMPREF9231_1243.
Subsystem: D-Alanine metabolism

- R-S-Cysteinylglycine + H2O <=> Glycine + R-S-Alanine in the cytosol. Cytosol Aminopeptidase (EC 3.4.11.1, 3.4.11.2, 3.4.11.23), encoded by gvg:HMPREF0421_21190.
- Cys-Gly + H2O <=> Glycine + L-Cysteine in the cytosol. L-cysteinylglycine dipeptidase (EC 3.4.11.1, 3.4.11.2, 3.4.11.23), encoded by gvg:HMPREF0421_21190.
Subsystem: Glutathione metabolism

- UDP-N-acetylglucosamine + Undecaprenylphosphate <=> Undecaprenyl diphospho N-acetyl-glucosamine + UMP in the cytosol. Udp-N-Acetyl-D-Glucosamine:Undecaprenyl-Phosphate N-Acetyl-D-Glucosamine Phosphotransferase (EC 2.7.8.33), encoded by gvg:HMPREF0421_20944.
Subsystem: enterobacterial common antigen biosynthesis

- Glu-tRNA(Gln) + H2O + ATP + L-Glutamine <=> Gln-tRNA(Gln) + ADP + Phosphate + L-Glutamate + H+ in the cytosol. Glu-Trna(Gln):L-Glutamine Amido-Ligase(Adp-Forming) (EC 6.3.5.7), encoded by gvg:HMPREF0421_20064 or nac:AQV86_03005 or gvh:HMPREF9231_1345 or gvg:HMPREF0421_20065.
- Asn-tRNA(Asn) + ADP + Phosphate + L-Glutamate + 2 H+ <=> Asp-tRNA(Asn) + H2O + ATP + L-Glutamine in the cytosol. Asp-tRNA(Asn):L-glutamine amido-ligase (ADP-forming) (EC 6.3.5.6), encoded by gvg:HMPREF0421_20064 or nac:AQV86_03005 or gvh:HMPREF9231_1345 or gvg:HMPREF0421_20065.
Subsystem: Aminoacyl-tRNA biosynthesis

- 2 Acetyl-CoA <=> Acetoacetyl-CoA + CoA in the cytosol. Acetyl-Coa C-Acyltransferase, Putative / 3-Ketoacyl-Coa Thiolase, Putative (EC 2.3.1.9), encoded by gvg:HMPREF0421_21107.
- 1-Alcohol + NAD <=> NADH + H+ + RCHO in the cytosol. primary_alcohol:NAD+ oxidoreductase (EC 1.1.1.1, 1.1.1.71), encoded by gvg:HMPREF0421_20841 or gvg:HMPREF0421_21285.
Subsystem: Fatty Acid Degradation

- Butyryl-CoA + Acetyl-CoA <=> 3-Oxohexanoyl-CoA + CoA in the cytosol. Acetyl-Coa C-Acyltransferase, Putative / 3-Ketoacyl-Coa Thiolase, Putative (EC 2.3.1.16, 2.3.1.9), encoded by gvg:HMPREF0421_21107.
Subsystem: Fatty acid elongation

- L-Ascorbate + Protein N-pros-phosphohistidine <=> L-Ascorbate 6-phosphate + Protein histidine in the cytosol. rxn07486 (EC 2.7.1.69), encoded by gvh:HMPREF9231_0676.
Subsystem: Ascorbate and aldarate metabolism

- Glycerone-phosphate + Glyceraldehyde3-phosphate <=> D-fructose-1,6-bisphosphate in the cytosol. Fructose-Bisphosphate Aldolase, Putative (EC 4.1.2.13), encoded by gvg:HMPREF0421_20056.
- CO2 + 3 H+ + Reducedferredoxin <=> CO + H2O + Oxidizedferredoxin in the cytosol. carbon-monoxide,water:ferredoxin oxidoreductase (EC 1.2.7.4), encoded by cthm:CFE_0172.
Subsystem: Methane metabolism

- 3-Ketolactose + H2O <=> 3-Keto-beta-D-galactose + beta-D-Glucose in the cytosol. 3-Ketolactose Hydrolase (EC 3.2.1.23), encoded by lrs:PX52LOC_03356 or tit:Thit_0052 or alus:STSP2_02529 or gvh:HMPREF9231_1385.
Subsystem: lactose degradation II

- H2O + Acetyl-CoA + Acetoacetyl-CoA => CoA + H+ + HMG-CoA in the cytosol. Hydroxymethylglutaryl Coa Synthase, Mitochondrial (EC 2.3.3.10, 4.1.3.5), encoded by gvg:HMPREF0421_21109.
Subsystem: Synthesis and degradation of ketone bodies

- GM2 + H2O <=> N-Acetyl-beta-D-galactosamine + GM3 in the cytosol. N-Acetyl-D-galactosaminyl-(N-acetylneuraminyl)-D-galactosyl-D- glucosylceramide N-acetylhexosaminohydrolase (EC 3.2.1.52), encoded by acel:acsn021_26320 or vig:BKP57_05100 or gdj:Gdia_1396 or air:NCTC12972_01135.
Subsystem: Glycosphingolipid biosynthesis - ganglio series

- Inositol 1-phosphate + H2O => L-Inositol + Phosphate in the cytosol. 1D-myo-Inositol 1-phosphate phosphohydrolase (EC 3.1.3.25), encoded by gvg:HMPREF0421_20796.
- Inositol 4-phosphate + H2O => Phosphate + L-Inositol in the cytosol. 1D-myo-Inositol 4-phosphate phosphohydrolase (EC 3.1.3.25), encoded by gvg:HMPREF0421_20796.
Subsystem: Inositol phosphate metabolism

- Ribose <=> beta-D-Ribofuranose in the cytosol. D-Ribose Pyranase (EC 5.-.-.-, 5.4.99.-, 5.4.99.62), encoded by gvg:HMPREF0421_20201.
Subsystem: ribose phosphorylation

- Estrone 3-sulfate + H2O => Estrone + Sulfate + H+ in the cytosol. Estrone 3-sulfate sulfohydrolase (EC 3.1.6.1, 3.1.6.2), encoded by vir:X953_15095.
Subsystem: Steroid hormone biosynthesis

- 4-Oxobutanoate + NADH + H+ <=> 4-Hydroxybutanoate + NAD in the cytosol. 4-Hydroxybutanoate:NAD+ oxidoreductase (EC 1.1.1.61, 1.2.1.16), encoded by gva:HMPREF0424_0561.
- Butanal + NAD + CoA <=> NADH + H+ + Butyryl-CoA in the cytosol. butanal dehydrogenase (EC 1.2.1.10, 1.2.1.57, 1.2.1.87), encoded by gvg:HMPREF0421_21285.
Subsystem: Butanoate metabolism

- H+ + H2CO3 <=> H2O + CO2 in the cytosol. Carbonic acid hydro-lyase (EC 4.2.1.1), encoded by gvg:HMPREF0421_20156.
Subsystem: cyanate degradation

- Alkanesulfonate + FMNH2 + O2 <=> RCHO + H2O + FMN + Sulfite in the cytosol. alkanesulfonate, reduced-FMN:oxygen oxidoreductase (EC 1.14.14.5), encoded by pam:PANA_1376.
Subsystem: Sulfur metabolism

- NADPH + FMN + H+ <=> NADP + FMNH2 in the cytosol. FMN reductase (EC 1.5.1.-, 1.5.1.29, 1.5.1.38), encoded by gvh:HMPREF9231_0112.
Subsystem: Butirosin and neomycin biosynthesis

- BIOT + ATP => Biotinyl-5-AMP + PPi in the cytosol. Biotin:CoA ligase (AMP-forming) (EC 6.2.1.11, 6.3.4.10, 6.3.4.11), encoded by gvh:HMPREF9231_1192.
- Apo-[carboxylase] + Biotinyl-5-AMP <=> AMP + 2 H+ + Holo-[carboxylase] in the cytosol. Biotinyl-5'-AMP:apo-[carboxylase] ligase (AMP-forming) (EC 6.3.4.10, 6.3.4.11, 6.3.4.15), encoded by gvh:HMPREF9231_1192.
Subsystem: Biotin metabolism

- (2-Naphthyl)methanol + NAD <=> 2-Naphthaldehyde + NADH + H+ in the cytosol. Alcohol:Nad+ Oxidoreductase (EC 1.1.1.1), encoded by gvg:HMPREF0421_20841 or gvg:HMPREF0421_21285.
- 1-Naphthalenemethanol + NAD <=> 1-Naphthaldehyde + NADH + H+ in the cytosol. 1-Hydroxymethylnaphthalene:Nad+ Oxidoreductase (EC 1.1.1.1), encoded by gvg:HMPREF0421_20841 or gvg:HMPREF0421_21285.
Subsystem: Naphthalene degradation

- Retinol + NAD <=> Retinal + NADH + H+ in the cytosol. Retinol Dehydrogenase (EC 1.1.1.1, 1.1.1.105), encoded by gvg:HMPREF0421_20841.
Subsystem: Retinol metabolism

- H2O + (R)-Prunasin <=> Mandelonitrile + ALPHA-D-GLUCOSE in the cytosol. (R)-Prunasin beta-D-glucohydrolase (EC 3.2.1.118), encoded by noa:BKM31_32915.
- (R)-Prunasin + ALPHA-D-GLUCOSE <=> (R)-Amygdalin + H2O in the cytosol. amygdalin beta-glucosidase (EC 3.2.1.117), encoded by noa:BKM31_32915.
Subsystem: Cyanoamino acid metabolism

- beta-D-Glucosyl-2-coumarinate + H2O <=> 2-Coumarinate + beta-D-Glucose in the cytosol. Beta-D-Glucosyl-2-Coumarinate Glucohydrolase (EC 3.2.1.21), encoded by noa:BKM31_32915.
Subsystem: Phenylpropanoid biosynthesis

- imidazole acetol-phosphate + L-Glutamate <=> L-histidinol-phosphate + 2-Oxoglutarate in the cytosol. 5-Amino-2-oxopentanoate:2-oxoglutarate aminotransferase (EC 2.6.1.9), encoded by gvh:HMPREF9231_0222.
Subsystem: Histidine metabolism

- 3-Oxostearoyl-CoA + NADPH + H+ <=> 3-Hydroxystearoyl-CoA + NADP in the cytosol. rxn07573 (EC 1.1.1.-), encoded by gvh:HMPREF9231_0565.
Subsystem: Biosynthesis of unsaturated fatty acids

- (4S,7R)-4-Isopropenyl-7-methyl-2-oxo-oxepanone + H2O => (3S)-6-Hydroxy-3-isopropenyl-heptanoate + H+ in the cytosol. 4-isopropenyl-7-methyloxepan-2-one lactonohydrolase (EC 3.1.1.83), encoded by lmoi:VV02_08280.
Subsystem: Limonene and pinene degradation

- 2-Oxepanone + H2O => 6-Hydroxyhexanoate + H+ in the cytosol. epsilon-Caprolactone lactonohydrolase (EC 3.1.1.-, 3.1.1.17), encoded by lmoi:VV02_08280.
Subsystem: Caprolactam degradation

- H2O + H+ + 5-Methylthioadenosine <=> 5'-Deoxy-5'-methylthioinosine + NH3 in the cytosol. S-Methyl-5'-Thioadenosine Amidohydrolase (EC 3.5.4.31), encoded by ddl:Desdi_2652.
Subsystem: S-methyl-5'-thioadenosine degradation III

- L-Lysine + L-2,4-Diaminobutyrate + 2 N5-formyl-N5-hydroxy-L-ornithine + 11 ATP + L-Glutamate + L-Arginine + 2 L-Serine + L-Tyrosine + 2 L-Threonine <=> ferribactin + H2O + 11 PPi + 11 AMP + 22 H+ in the cytosol. rxn42091_c, no gene assigned.
- 2 N5-formyl-N5-hydroxy-L-ornithine + L-Glutamate + L-Lysine + L-Arginine + 2 L-Serine + L-Tyrosine + 2 L-Threonine + L-2,4-Diaminobutyrate <=> ferribactin + 12 H2O in the cytosol. RXN-11126, no gene assigned.
Subsystem: pyoverdine I biosynthesis

- H2O + 2 H+ + Citrulline <=> CO2 + NH3 + Ornithine in the cytosol. L-Citrulline N5-carbamoyldihydrolase (EC 3.5.1.20), no gene assigned.
Subsystem: L-proline biosynthesis II (from arginine)

- 6 Oxidized-ferredoxins + 3 H2O + H2S <=> 6 Reduced-ferredoxins + 6 H+ + Sulfite in the cytosol. SULFITE-REDUCTASE-FERREDOXIN-RXN (EC 1.8.7.1), no gene assigned.
Subsystem: assimilatory sulfate reduction II

- Pyruvate + Hypotaurine <=> 2-sulfinoacetaldehyde + L-Alanine in the cytosol. rxn42436_c (EC 2.6.1.77), no gene assigned.
- H2O + 2-sulfinoacetaldehyde <=> Acetaldehyde + Sulfite in the cytosol. rxn44232_c, no gene assigned.
Subsystem: hypotaurine degradation

- Undecaprenyl diphospho N-acetyl-glucosamine + UDP-N-acetyl-D-mannosamine <=> N-Acetyl-beta-D-mannosaminyl-1,4-N-acetyl-D- glucosaminyldiphosphoundecaprenol + UDP in the cytosol. Udp-N-Acetyl-D-Mannosamine:N-Acetyl-Beta-D-Glucosaminyldiphosphoundecaprenol Beta-1,4-N-Acetylmannosaminyltransferase (EC 2.4.1.187), no gene assigned.
Subsystem: poly(ribitol phosphate) wall teichoic acid biosynthesis I (B. subtilis)

- Galactinol + Stachyose <=> Verbascose + L-Inositol in the cytosol. RXN-8284 (EC 2.4.1.-), no gene assigned.
Subsystem: ajugose biosynthesis I (galactinol-dependent)

- O2 + 3 H+ + Anthranilate + NADH-P-OR-NOP <=> CO2 + NH3 + Catechol + NAD(P)+ in the cytosol. Anthranilate Hydroxylase (EC 1.14.12.1), no gene assigned.
Subsystem: indole-3-acetate degradation

- ATP + fructoselysine <=> Fructoselysine 6-phosphate + ADP + H+ in the cytosol. rxn11510 (EC 2.7.1.-, 2.7.1.218), no gene assigned.
Subsystem: fructoselysine and psicoselysine degradation

- Glycerol-3-phosphate + strcoa <=> CoA + 1-octadecanoyl-sn-glycerol 3-phosphate in the cytosol. Acyl-Coa:Sn-Glycerol-3-Phosphate 1-O-Acyltransferase (EC 2.3.1.15), no gene assigned.
Subsystem: superpathway of phospholipid biosynthesis I (bacteria)

- Dehydrosqualene => 4,4'-Diaponeurosporene + 6 H+ in the cytosol. 4,4'-Diapophytoene:Fad Oxidoreductase (EC 1.3.8.2), no gene assigned.
- 3 FADH2 + 4,4'-Diaponeurosporene => 3 FAD + Dehydrosqualene in the cytosol. 4,4'-Diapophytoene:Fad Oxidoreductase (EC 1.3.8.o), no gene assigned.
Subsystem: Carotenoid biosynthesis

- 3 H+ + H2S + L-Aspartate4-semialdehyde + 2 Reduced-ferredoxins <=> H2O + Homocysteine + 2 Oxidized-ferredoxins in the cytosol. rxn41427_c (EC 2.8.1.m), no gene assigned.
Subsystem: L-methionine biosynthesis IV (archaea)

- L-Alanine + 3-Oxopropanoate <=> Pyruvate + beta-Alanine in the cytosol. L-Alanine:3-oxopropanoate aminotransferase (EC 2.6.1.18), no gene assigned.
Subsystem: beta-Alanine metabolism

- NAD + 2 H2 + 2 Oxidized-ferredoxins <=> NADH + 3 H+ + 2 Reduced-ferredoxins in the cytosol. bifurcating [FeFe] hydrogenase (EC 1.12.1.4), no gene assigned.
Subsystem: hydrogen production I

- 2 Fe2+ [extracellular] <=> 2 Fe2+ [cytosol]. RXN-9458.ce, no gene assigned.
Subsystem: iron reduction and absorption